A KEGG organism pathway
Organism: Escherichia coli O103:H2 12009 (EHEC) (Prokaryotes > Bacteria > Enterobacteria > Escherichia)
Genes are placed on KEGG's reference pathway by orthology. The organism may not use every step.

[Genes]
- hdhA (ECO103_1759): 7-alpha-hydroxysteroid dehydrogenase, NAD-dependent [K00076; EC 1.1.1.159]

This pathway is Secondary bile acid biosynthesis - Escherichia coli O103:H2 12009 (EHEC).
KEGG pathway eoh00121
Class: Metabolism > Lipid metabolism
